One subsystem of output_orthofinder_from_HS (PaulineGHG/aucomana), a genome-scale metabolic model of an organism or community that the file does not name: 4 reactions and 5 genes.

1. appr-1-p processing enzyme domain protein
   ATP + dTMP -> ADP + dTDP  (cytosol)
   Genes: (ECIAI1_1133) or (ECIAI1_1079) or (ECIAI1_1115)

2. nucleoside diphosphate kinase
   dTDP + ATP -> dTTP + ADP  (cytosol)
   Genes: ECIAI1_2570

3. cytidylate kinase
   ATP + dCMP -> ADP + dCDP  (cytosol)
   Genes: ECIAI1_0951

4. nucleoside diphosphate kinase
   dCDP + ATP -> dCTP + ADP  (cytosol)
   Genes: ECIAI1_2570

Genes: ECIAI1_2570, ECIAI1_1133, ECIAI1_1079, ECIAI1_1115, ECIAI1_0951

Subsystem: pyrimidine deoxyribonucleotide phosphorylation